Path2Models BMID000000140403: D-Glutamine and D-glutamate metabolism
Organism: Clostridium sp. BNL1100
6 reactions and 23 genes.
The model assigns no subsystems; reactions are grouped by the KEGG pathway of their KEGG reaction, so a group may be only a fragment of its pathway. Arrows are two-way because the pipeline did not curate directions.

reaction | equation | compartment | EC | gene rule | PMID
UDP-N-acetylmuramoyl-L-alanine:D-glutamate ligase(ADP-forming) | H(+) + ADP + phosphate + UDP-N-acetylmuramoyl-L-alanyl-D-glutamate(4-) <=> UDP-N-acetylmuramoyl-L-alaninate(3-) + ATP + D-glutamate | intracellular | 6.3.2.9 | Clo1100_2046 or MetaCyc_GJVM_2044_MONOMER | -
glutamate racemase | L-glutamate <=> D-glutamate | intracellular | 5.1.1.3 | Clo1100_3999 or MetaCyc_GJVM_3995_MONOMER | -
UDP-N-acetylmuramate:L-alanine ligase (ADP-forming) | H(+) + UDP-N-acetylmuramoyl-L-alaninate(3-) + ADP + phosphate <=> ATP + L-alanine zwitterion + UDP-N-acetyl-alpha-D-muramate | intracellular | 6.3.2.8 | Clo1100_3817 or MetaCyc_GJVM_3813_MONOMER | -
L-Glutamine amidohydrolase | H2O + L-glutamine zwitterion <=> NH4(+) + L-glutamate | intracellular | 1.4.1.13, 1.4.7.1, 3.5.1.2, 3.5.1.38, 4.3.3.6, 6.3.5.4, 6.3.5.5 | Clo1100_0792 or Clo1100_0801 or Clo1100_1596 or MetaCyc_GJVM_591_MONOMER or MetaCyc_GJVM_656_MONOMER or MetaCyc_GJVM_788_MONOMER or MetaCyc_GJVM_794_MONOMER or MetaCyc_GJVM_795_MONOMER or MetaCyc_GJVM_798_MONOMER or MetaCyc_GJVM_1676_MONOMER or MetaCyc_GJVM_1677_MONOMER or MetaCyc_GJVM_3678_MONOMER or MetaCyc_GJVM_3679_MONOMER | -
L-Glutamate:NADP+ oxidoreductase (deaminating) | H2O + NADP(+) + L-glutamate <=> H(+) + NH4(+) + 2-oxoglutarate + NADPH | intracellular | 1.4.1.13, 1.4.1.2, 1.4.1.3, 1.4.1.4 | Clo1100_0809 or Clo1100_0657 or Clo1100_2310 or MetaCyc_GJVM_807_MONOMER or MetaCyc_GJVM_656_MONOMER or MetaCyc_GJVM_794_MONOMER or MetaCyc_GJVM_795_MONOMER or MetaCyc_GJVM_798_MONOMER | -
L-glutamate:NAD+ oxidoreductase (deaminating) | H2O + NAD(+) + L-glutamate <=> H(+) + NADH(2-) + NH4(+) + 2-oxoglutarate | intracellular | 1.4.1.2, 1.4.1.3, 1.4.1.4 | Clo1100_0809 or Clo1100_0657 or Clo1100_2310 | -